CL_bin_30_pep (JianfengLiu1/Biohydrogen_GEMs_iMeta): Cysteine Metabolism
Organism: an organism or community that the file does not name
6 reactions and 10 genes.
The model file names no subsystems; reactions are grouped by the subsystem or pathway that their identifiers have in BiGG, VMH, KEGG or MetaCyc, so a group may be only a fragment of its pathway.

1. Alanyl aminopeptidase (cys-gly) (AMPTASECG), EC 3.4.11.1, 3.4.11.2, 3.4.11.23, 3.4.13.-, 3.4.13.18
   Cys Gly + H2O => L-Cysteine + Glycine  (cytosol)
   Genes: CL_bin_30_GM001333 or CL_bin_30_GM001898 or CL_bin_30_GM001923 or CL_bin_30_GM002493

2. Cysteine Desulfhydrase (CYSDS), EC 4.4.1.1, 4.4.1.28, 4.4.1.8
   L-Cysteine + H2O => Hydrogen sulfide + Ammonium + Pyruvate  (cytosol)
   Genes: CL_bin_30_GM001078 or CL_bin_30_GM001079 or CL_bin_30_GM001298 or CL_bin_30_GM001915

3. Cysteine synthase (CYSS), EC 2.5.1.47, 2.5.1.65
   O-Acetyl-L-serine + Hydrogen sulfide => Acetate + L-Cysteine + H+  (cytosol)
   Genes: CL_bin_30_GM001376

4. Cysteine synthase (CYSS_2), EC 2.5.1.47, 2.5.1.65
   O-Acetyl-L-serine + Hydrogen sulfide => Acetate + L-Cysteine + H+  (cytosol)
   Genes: CL_bin_30_GM001376

5. Serine O-acetyltransferase (SERAT), EC 2.3.1.30
   Acetyl-CoA + L-Serine <=> O-Acetyl-L-serine + CoA  (cytosol)
   Genes: CL_bin_30_GM001255

6. Cysteine synthase  Thiosulfate (AHSERL4), EC 2.5.1.47, 2.5.1.49, 4.2.99.8
   O-Acetyl-L-serine + Reduced thioredoxin + Thiosulfate => Acetate + L-Cysteine + H+ + Sulfite + Oxidized thioredoxin  (cytosol)
   Genes: CL_bin_30_GM001376

Genes: CL_bin_30_GM001376, CL_bin_30_GM001333, CL_bin_30_GM001898, CL_bin_30_GM001923, CL_bin_30_GM002493, CL_bin_30_GM001078, CL_bin_30_GM001079, CL_bin_30_GM001298, CL_bin_30_GM001915, CL_bin_30_GM001255